Model Exported from COBRA Toolbox (emilpaulitz/PCM), a genome-scale metabolic model of Arabidopsis thaliana: subsystems with one or two reactions (part 1 of 2)

MetaCyc:L-glutamate biosynthesis V
1. L-glutamate:ferredoxin oxidoreductase (transaminating), EC 1.4.7.1
   alpha-Ketoglutarate, 2-Oxoglutarate + Glutamine + 2 H+, proton + 2 Reduced ferredoxin => 2 Glutamate + 2 Oxidized ferredoxin  (chloroplast)
   Genes: LOC116246228 or lcl_NC_045138.2_prot_XP_031473847.1_4764 or lcl_NC_045138.2_prot_XP_031473848.1_4765 or lcl_NC_045150.1_prot_XP_031504269.1_624

MetaCyc:ammonia assimilation cycle II
1. L-glutamate:ferredoxin oxidoreductase (transaminating), EC 1.4.7.1
   alpha-Ketoglutarate, 2-Oxoglutarate + Glutamine + 2 H+, proton + 2 Reduced ferredoxin => 2 Glutamate + 2 Oxidized ferredoxin  (chloroplast)
   Genes: LOC116246228 or lcl_NC_045138.2_prot_XP_031473847.1_4764 or lcl_NC_045138.2_prot_XP_031473848.1_4765 or lcl_NC_045150.1_prot_XP_031504269.1_624
2. Gln synthetase, EC 6.3.1.2
   Adenosine 5-triphosphate + Ammonia + Glutamate => Adenosine 5-diphosphate + Orthophosphate + Glutamine + H+, proton  (chloroplast)
   Genes: LOC116260274 or lcl_NC_045139.1_prot_XP_031475957.1_2059 or lcl_NC_045139.1_prot_XP_031476561.1_3231 or lcl_NC_045145.1_prot_XP_031492286.1_1432 or lcl_NC_045146.1_prot_XP_031494436.1_945

MetaCyc:glutamate-glutamine shuttle
1. L-glutamate:ferredoxin oxidoreductase (transaminating), EC 1.4.7.1
   alpha-Ketoglutarate, 2-Oxoglutarate + Glutamine + 2 H+, proton + 2 Reduced ferredoxin => 2 Glutamate + 2 Oxidized ferredoxin  (chloroplast)
   Genes: LOC116246228 or lcl_NC_045138.2_prot_XP_031473847.1_4764 or lcl_NC_045138.2_prot_XP_031473848.1_4765 or lcl_NC_045150.1_prot_XP_031504269.1_624
2. Gln synthetase, EC 6.3.1.2
   Adenosine 5-triphosphate + Ammonia + Glutamate => Adenosine 5-diphosphate + Orthophosphate + Glutamine + H+, proton  (chloroplast)
   Genes: LOC116260274 or lcl_NC_045139.1_prot_XP_031475957.1_2059 or lcl_NC_045139.1_prot_XP_031476561.1_3231 or lcl_NC_045145.1_prot_XP_031492286.1_1432 or lcl_NC_045146.1_prot_XP_031494436.1_945

MetaCyc:L-glutamate biosynthesis IV
1. L-glutamate:NAD+ oxidoreductase (transaminating), EC 1.4.1.14
   Nicotinamide adenine dinucleotide - reduced + alpha-Ketoglutarate, 2-Oxoglutarate + Glutamine + H+, proton => Nicotinamide adenine dinucleotide + 2 Glutamate  (chloroplast)
   Genes: lcl_NC_045150.1_prot_XP_031504269.1_624

MetaCyc:ammonia assimilation cycle I
1. L-glutamate:NAD+ oxidoreductase (transaminating), EC 1.4.1.14
   Nicotinamide adenine dinucleotide - reduced + alpha-Ketoglutarate, 2-Oxoglutarate + Glutamine + H+, proton => Nicotinamide adenine dinucleotide + 2 Glutamate  (chloroplast)
   Genes: lcl_NC_045150.1_prot_XP_031504269.1_624
2. Gln synthetase, EC 6.3.1.2
   Adenosine 5-triphosphate + Ammonia + Glutamate => Adenosine 5-diphosphate + Orthophosphate + Glutamine + H+, proton  (chloroplast)
   Genes: LOC116260274 or lcl_NC_045139.1_prot_XP_031475957.1_2059 or lcl_NC_045139.1_prot_XP_031476561.1_3231 or lcl_NC_045145.1_prot_XP_031492286.1_1432 or lcl_NC_045146.1_prot_XP_031494436.1_945

MetaCyc:glutathione-peroxide redox reactions
1. glutathione:NADP+ oxidoreductase, EC 1.8.1.7
   Nicotinamide adenine dinucleotide phosphate - reduced + H+, proton + Glutathione disulfide => Nicotinamide adenine dinucleotide phosphate + 2 Glutathione  (chloroplast)
   Genes: LOC116255707
2. glutathione:hydrogen-peroxide oxidoreductase, EC 1.11.1.9
   Hydrogen peroxide + 2 Glutathione => 2 H2O, water + Glutathione disulfide  (chloroplast)
   Genes: GPX7 [At4g31870]
   Note: Imported from aragem model, gpr from Uniprot

MetaCyc:UTP and CTP de novo biosynthesis
1. ATP:UMP phosphotransferase, EC 2.7.4.14, 2.7.4.22
   Adenosine 5-triphosphate + Uridine 5-phosphate <=> Adenosine 5-diphosphate + Uridine diphosphate  (chloroplast)
   Genes: AT3G18680 [At3g18680]
2. ATP:UDP phosphotransferase, EC 2.7.4.6
   Adenosine 5-triphosphate + Uridine diphosphate => Adenosine 5-diphosphate + Uridine triphosphate  (chloroplast)
   Genes: LOC116264361 or lcl_NC_045148.1_prot_XP_031500365.1_1560 or lcl_NC_045148.1_prot_XP_031500366.1_1561

MetaCyc:ethanol degradation II
1. acetaldehyde:NAD+ oxidoreductase, EC 1.2.1.3, 1.2.1.5
   H2O, water + Nicotinamide adenine dinucleotide + Acetaldehyde => Nicotinamide adenine dinucleotide - reduced + Acetate + 2 H+, proton  (chloroplast)
   Genes: ALDH3I1 [At4g34240]
   Note: Imported from aragem model, gpr from Uniprot
2. Acetate:CoA ligase (AMP-forming), EC 6.2.1.1
   Adenosine 5-triphosphate + Coenzyme A + Acetate => Diphosphate, Pyrophosphate + Adenosine 5-monophosphate + [FA0705] CoA 2:0 [Acetyl coenzyme A]  (chloroplast)
   Genes: LOC116257751 or lcl_NC_045139.1_prot_XP_031475203.1_2614 or lcl_NC_045144.1_prot_XP_031490583.1_1110

MetaCyc:L-glutamine degradation I
1. L-glutamine amidohydrolase, EC 1.4.7.1, 2.6.1.85, 6.3.4.2, 6.3.5.5
   H2O, water + Glutamine => Ammonia + Glutamate  (chloroplast)
   Genes: lcl_NC_045138.2_prot_XP_031473847.1_4764 or lcl_NC_045138.2_prot_XP_031473848.1_4765 or lcl_NC_045150.1_prot_XP_031504269.1_624

MetaCyc:L-alanine biosynthesis II
1. L-alanine:2-oxoglutarate aminotransferase, EC 2.6.1.2
   alpha-Ketoglutarate, 2-Oxoglutarate + L-Alanine <=> Pyruvate + Glutamate  (chloroplast)
   Genes: lcl_NC_045148.1_prot_XP_031500023.1_1011 or lcl_NC_045148.1_prot_XP_031500024.1_1012 or lcl_NC_045148.1_prot_XP_031500467.1_1287 or lcl_NC_045148.1_prot_XP_049936449.1_1013 or lcl_NC_045148.1_prot_XP_049936450.1_1014

MetaCyc:L-alanine degradation II (to D-lactate)
1. L-alanine:2-oxoglutarate aminotransferase, EC 2.6.1.2
   alpha-Ketoglutarate, 2-Oxoglutarate + L-Alanine <=> Pyruvate + Glutamate  (chloroplast)
   Genes: lcl_NC_045148.1_prot_XP_031500023.1_1011 or lcl_NC_045148.1_prot_XP_031500024.1_1012 or lcl_NC_045148.1_prot_XP_031500467.1_1287 or lcl_NC_045148.1_prot_XP_049936449.1_1013 or lcl_NC_045148.1_prot_XP_049936450.1_1014
2. L-glutamate:NAD+ oxidoreductase (deaminating), EC 1.4.1.14, 1.4.1.2, 1.4.1.3
   H2O, water + Nicotinamide adenine dinucleotide + Glutamate <=> Nicotinamide adenine dinucleotide - reduced + Ammonia + alpha-Ketoglutarate, 2-Oxoglutarate + H+, proton  (chloroplast)
   Genes: GLT1 [At5g53460]
   Note: Imported from aragem model, gpr from Uniprot

MetaCyc:L-alanine degradation III
1. L-alanine:2-oxoglutarate aminotransferase, EC 2.6.1.2
   alpha-Ketoglutarate, 2-Oxoglutarate + L-Alanine <=> Pyruvate + Glutamate  (chloroplast)
   Genes: lcl_NC_045148.1_prot_XP_031500023.1_1011 or lcl_NC_045148.1_prot_XP_031500024.1_1012 or lcl_NC_045148.1_prot_XP_031500467.1_1287 or lcl_NC_045148.1_prot_XP_049936449.1_1013 or lcl_NC_045148.1_prot_XP_049936450.1_1014

MetaCyc:superoxide radicals degradation
1. superoxide:superoxide oxidoreductase, EC 1.15.1.1
   2 H+, proton + 2 Superoxide <=> O2, oxygen + Hydrogen peroxide  (chloroplast)
   Genes: LOC116246899 or LOC116265130 or LOC116266153
2. hydrogen-peroxide:hydrogen-peroxide oxidoreductase, EC 1.11.1.21, 1.11.1.6
   2 Hydrogen peroxide => 2 H2O, water + O2, oxygen  (chloroplast)
   Note: Imported from aragem model, gpr from Uniprot

MetaCyc:malate-oxaloacetate shuttle I
1. (S)-malate:NAD+ oxidoreductase, EC 1.1.1.37
   Nicotinamide adenine dinucleotide + Malate <=> Nicotinamide adenine dinucleotide - reduced + Oxaloacetate + H+, proton  (chloroplast)
   Genes: LOC116256123 or LOC116256781 or lcl_NC_045143.1_prot_XP_049934462.1_1767 or lcl_NC_045143.1_prot_XP_049934463.1_1768 or lcl_NC_045143.1_prot_XP_049934464.1_1769

MetaCyc:malate-oxaloacetate shuttle II
1. (S)-malate:NAD+ oxidoreductase, EC 1.1.1.37
   Nicotinamide adenine dinucleotide + Malate <=> Nicotinamide adenine dinucleotide - reduced + Oxaloacetate + H+, proton  (chloroplast)
   Genes: LOC116256123 or LOC116256781 or lcl_NC_045143.1_prot_XP_049934462.1_1767 or lcl_NC_045143.1_prot_XP_049934463.1_1768 or lcl_NC_045143.1_prot_XP_049934464.1_1769
2. (S)-malate:NADP+ oxidoreductase, EC 1.1.1.82
   Nicotinamide adenine dinucleotide phosphate + Malate <=> Nicotinamide adenine dinucleotide phosphate - reduced + Oxaloacetate + H+, proton  (chloroplast)
   Genes: LOC116265856 or lcl_NC_045141.1_prot_XP_031481995.1_1938

MetaCyc:L-aspartate biosynthesis
1. L-Aspartate:2-oxoglutarate aminotransferase, EC 2.6.1.1
   alpha-Ketoglutarate, 2-Oxoglutarate + Aspartate <=> Glutamate + Oxaloacetate  (chloroplast)
   Genes: LOC116251293 or lcl_NC_045140.1_prot_XP_031481322.1_2068 or lcl_NC_045140.1_prot_XP_031481323.1_2069

MetaCyc:L-aspartate degradation I
1. L-Aspartate:2-oxoglutarate aminotransferase, EC 2.6.1.1
   alpha-Ketoglutarate, 2-Oxoglutarate + Aspartate <=> Glutamate + Oxaloacetate  (chloroplast)
   Genes: LOC116251293 or lcl_NC_045140.1_prot_XP_031481322.1_2068 or lcl_NC_045140.1_prot_XP_031481323.1_2069

MetaCyc:L-homoserine biosynthesis
1. ATP:L-aspartate 4-phosphotransferase, EC 2.7.2.4
   Adenosine 5-triphosphate + Aspartate => Adenosine 5-diphosphate + Aspartyl-4-phosphate  (chloroplast)
   Genes: LOC116248332 or LOC116256532 or lcl_NC_045139.1_prot_XP_031476929.1_3713 or lcl_NC_045139.1_prot_XP_049932055.1_3714 or lcl_NC_045144.1_prot_XP_031490839.1_1215
2. L-Aspartate-4-semialdehyde:NADP+ oxidoreductase (phosphorylating), EC 1.2.1.11
   Nicotinamide adenine dinucleotide phosphate + Orthophosphate + Aspartate 4-semialdehyde <=> Nicotinamide adenine dinucleotide phosphate - reduced + H+, proton + Aspartyl-4-phosphate  (chloroplast)
   Genes: LOC116263719

MetaCyc:CMP phosphorylation
1. ATP:CMP phosphotransferase, EC 2.7.4.14, 2.7.4.25
   Adenosine 5-triphosphate + Cytidine 5-monophosphate <=> Adenosine 5-diphosphate + CDP  (chloroplast)
   Genes: A0A699GDF5
   Note: Imported from aragem model, gpr from Uniprot
2. ATP:CDP phosphotransferase, EC 2.7.4.6
   Adenosine 5-triphosphate + CDP => Adenosine 5-diphosphate + Cytidine triphosphate  (chloroplast)
   Genes: LOC116264361 or lcl_NC_045148.1_prot_XP_031500365.1_1560 or lcl_NC_045148.1_prot_XP_031500366.1_1561

MetaCyc:L-phenylalanine degradation III
1. L-Phenylalanine:2-oxoglutarate aminotransferase, EC 2.6.1.1, 2.6.1.9
   alpha-Ketoglutarate, 2-Oxoglutarate + Phenylalanine <=> Glutamate + Phenylpyruvate  (chloroplast)
   Genes: lcl_NC_045140.1_prot_XP_031481322.1_2068 or lcl_NC_045140.1_prot_XP_031481323.1_2069

MetaCyc:glycerol-3-phosphate shuttle
1. sn-Glycerol-3-phosphate:NAD+ 2-oxidoreductase, EC 1.1.1.8
   Nicotinamide adenine dinucleotide - reduced + H+, proton + Dihydroxyacetone phosphate => Nicotinamide adenine dinucleotide + sn-Glycerol 3-phosphate  (chloroplast)
   Genes: LOC116254929

MetaCyc:glutathione biosynthesis
1. L-glutamate:L-cysteine gamma-ligase (ADP-forming), EC 6.3.2.2
   Adenosine 5-triphosphate + Glutamate + Cysteine => Adenosine 5-diphosphate + Orthophosphate + gamma-L-Glutamyl-L-cysteine  (chloroplast)
   Genes: lcl_NC_045149.1_prot_XP_031502057.1_696 or lcl_NC_045149.1_prot_XP_031502058.1_697
2. gamma-L-glutamyl-L-cysteine:glycine ligase (ADP-forming), EC 6.3.2.3
   Adenosine 5-triphosphate + Glycine + gamma-L-Glutamyl-L-cysteine => Adenosine 5-diphosphate + Orthophosphate + Glutathione + 2 H+, proton  (chloroplast)
   Genes: GSH2 [At5g27380]
   Note: Imported from aragem model, gpr from Uniprot

MetaCyc:L-cysteine biosynthesis I
1. O3-acetyl-L-serine:hydrogen-sulfide 2-amino-2-carboxyethyltransferase;, EC 2.5.1.47
   Hydrosulfide + O-Acetyl-L-serine => Acetate + Cysteine  (chloroplast)
   Genes: LOC116250493 or LOC116261332 or lcl_NC_045140.1_prot_XP_031479996.1_1902

MetaCyc:beta-alanine biosynthesis II
1. Propanoate:CoA ligase (AMP-forming), EC 6.2.1.1
   Adenosine 5-triphosphate + Coenzyme A + 4 H+, proton + Propanoate => Diphosphate, Pyrophosphate + Adenosine 5-monophosphate + Propanoyl-CoA  (chloroplast)
   Genes: LOC116257751 or lcl_NC_045139.1_prot_XP_031475203.1_2614 or lcl_NC_045144.1_prot_XP_031490583.1_1110

MetaCyc:L-leucine degradation I
1. L-Leucine:2-oxoglutarate aminotransferase, EC 2.6.1.42
   alpha-Ketoglutarate, 2-Oxoglutarate + L-Leucine <=> Glutamate + 4-Methyl-2-oxopentanoate  (chloroplast)
   Genes: LOC116251584 or LOC116261517

MetaCyc:mevalonate pathway I (eukaryotes and bacteria)
1. isopentenyl-diphosphate Delta3-Delta2-isomerase, EC 5.3.3.2
   [PR0101] Isopentenyl_diphosphate <=> Dimethylallyl_diphosphate  (chloroplast)
   Genes: LOC116250258

MetaCyc:adenosine deoxyribonucleotides de novo biosynthesis I
1. ATP:dADP phosphotransferase, EC 2.7.4.6
   Adenosine 5-triphosphate + dADP => Adenosine 5-diphosphate + dATP  (chloroplast)
   Genes: LOC116264361 or lcl_NC_045148.1_prot_XP_031500365.1_1560 or lcl_NC_045148.1_prot_XP_031500366.1_1561

MetaCyc:purine deoxyribonucleosides salvage
1. ATP:dADP phosphotransferase, EC 2.7.4.6
   Adenosine 5-triphosphate + dADP => Adenosine 5-diphosphate + dATP  (chloroplast)
   Genes: LOC116264361 or lcl_NC_045148.1_prot_XP_031500365.1_1560 or lcl_NC_045148.1_prot_XP_031500366.1_1561
2. ATP:dGDP phosphotransferase, EC 2.7.4.6
   Adenosine 5-triphosphate + H+, proton + dGDP => Adenosine 5-diphosphate + dGTP  (chloroplast)
   Genes: NDPK3 [At4g11010] or NDPK2 [At5g63310] or AT4G23900 [At4g23900]

MetaCyc:photosynthesis light reactions I (plastocyanin)
1. Ferredoxin:NADP+ oxidoreductase, EC 1.18.1.2
   Nicotinamide adenine dinucleotide phosphate + H+, proton + 2 Reduced ferredoxin <=> Nicotinamide adenine dinucleotide phosphate - reduced + 2 Oxidized ferredoxin  (chloroplast)
   Genes: lcl_NC_045146.1_prot_XP_031495808.1_2438 and FNR1 [At5g66190]

MetaCyc:L-valine degradation I
1. L-Valine:2-oxoglutarate aminotransferase, EC 2.6.1.42
   alpha-Ketoglutarate, 2-Oxoglutarate + L-Valine <=> Glutamate + 3-Methyl-2-oxobutanoate  (chloroplast)
   Genes: LOC116251584 or LOC116261517

MetaCyc:L-citrulline degradation
1. ATP:carbamate phosphotransferase, EC 6.3.5.5
   Adenosine 5-triphosphate + Carbamate <=> Adenosine 5-diphosphate + H+, proton + Carbamoyl phosphate  (chloroplast)
   Genes: LOC116253733 or LOC116254216 or lcl_NC_045142.1_prot_XP_031485292.1_871
2. Carbamoyl-phosphate:L-ornithine carbamoyltransferase, EC 2.1.3.3
   L-Ornithine + Carbamoyl phosphate <=> Orthophosphate + L-Citrulline  (chloroplast)

MetaCyc:UMP biosynthesis I
1. CBP synthase, EC 6.3.5.5
   H2O, water + 2 Adenosine 5-triphosphate + Glutamine + Bicarbonate => 2 Adenosine 5-diphosphate + Orthophosphate + Glutamate + 2 H+, proton + Carbamoyl phosphate  (chloroplast)
   Genes: lcl_NC_045142.1_prot_XP_031485292.1_871 and CARA [At3g27740]
2. carbamoyl-phosphate:L-aspartate carbamoyltransferase, EC 2.1.3.2
   Aspartate + Carbamoyl phosphate => Orthophosphate + H+, proton + N-Carbamoyl-L-aspartate  (chloroplast)
   Genes: LOC116257333 or lcl_NC_045138.2_prot_XP_031489818.1_3427 or lcl_NC_045138.2_prot_XP_031489826.1_3428 or lcl_NC_045138.2_prot_XP_031489836.1_3429

MetaCyc:L-threonine biosynthesis
1. H-Ser kinase, EC 2.7.1.39
   Adenosine 5-triphosphate + Homoserine => Adenosine 5-diphosphate + H+, proton + O-Phosphohomoserine  (chloroplast)
   Genes: LOC116248619
2. O-phospho-L-homoserine phosphate-lyase (adding water;L-threonine-forming), EC 4.2.3.1
   H2O, water + O-Phosphohomoserine => Orthophosphate + L-Threonine  (chloroplast)
   Genes: lcl_NC_045138.2_prot_XP_031490239.1_2678

Fatty acid metabolism
1. malonyl-CoA:[acyl-carrier-protein] S-malonyltransferase, EC 2.3.1.39, 2.3.1.85, 2.3.1.86, 2.3.1.-
   [FA0705] CoA 3:1;O2 [Malonyl-Coenzyme A] + holo-[acyl-carrier-protein] <=> Coenzyme A + Malonyl-acyl-carrier-protein  (chloroplast)

MetaCyc:3-dehydroquinate biosynthesis I
1. Phosphoenolpyruvate:D-erythrose-4-phosphate C-(1-carboxyvinyl)transferase (phosphate hydrolysing, 2-carboxy-2-oxoethyl-forming), EC 2.5.1.54
   H2O, water + Phosphoenolpyruvate + Erythrose 4-phosphate <=> Orthophosphate + 3-Deoxy-D-arabino-heptulosonate-7-phosphate  (chloroplast)
   Genes: LOC116259462 or LOC116263317 or lcl_NC_045145.1_prot_XP_031493156.1_828 or lcl_NC_045147.1_prot_XP_031498868.1_1449
2. 2-Dehydro-3-deoxy-D-arabino-heptonate 7-phosphate phosphate-lyase (cyclyzing), EC 4.2.3.4
   3-Deoxy-D-arabino-heptulosonate-7-phosphate => Orthophosphate + 3-Dehydroquinate  (chloroplast)
   Genes: LOC116260429 or lcl_NC_045146.1_prot_XP_031494626.1_2394

MetaCyc:L-isoleucine degradation I
1. L-Isoleucine:2-oxoglutarate aminotransferase, EC 2.6.1.42
   alpha-Ketoglutarate, 2-Oxoglutarate + H+, proton + L-Isoleucine <=> Glutamate + (S)-3-Methyl-2-oxopentanoic acid  (chloroplast)
   Genes: LOC116251584 or LOC116261517

MetaCyc:UDP-N-acetyl-D-glucosamine biosynthesis II
1. alpha-D-Glucose 6-phosphate ketol-isomerase, EC 5.3.1.9
   alpha-D-Glucose 6-phosphate <=> D-Fructose 6-phosphate  (chloroplast)
   Genes: LOC116262580

MetaCyc:sucrose degradation III (sucrose invertase)
1. alpha-D-Glucose 6-phosphate ketol-isomerase, EC 5.3.1.9
   alpha-D-Glucose 6-phosphate <=> D-Fructose 6-phosphate  (chloroplast)
   Genes: LOC116262580

MetaCyc:gallate biosynthesis
1. 3-dehydroquinate hydro-lyase, EC 4.2.1.10
   3-Dehydroquinate <=> H2O, water + 3-Dehydroshikimate  (chloroplast)

MetaCyc:L-proline biosynthesis I (from L-glutamate)
1. (spontaneous)
   L-glutamic <=> H2O, water + H+, proton + (S)-1-pyrroline-5-carboxylate  (chloroplast)

MetaCyc:L-proline biosynthesis III (from L-ornithine)
1. (spontaneous)
   L-glutamic <=> H2O, water + H+, proton + (S)-1-pyrroline-5-carboxylate  (chloroplast)
2. L-ornithine:2-oxo-acid aminotransferase, EC 2.6.1.13
   alpha-Ketoglutarate, 2-Oxoglutarate + L-Ornithine + H+, proton <=> Glutamate + L-glutamic  (chloroplast)
   Genes: GRMZM2G119583_T02.CDS or GRMZM2G119583_T01.CDS or GRMZM2G005973_T01.CDS
   Note: Evidence and GPR from Uniprot or BRENDA

MetaCyc:L-proline degradation I
1. (spontaneous)
   L-glutamic <=> H2O, water + H+, proton + (S)-1-pyrroline-5-carboxylate  (chloroplast)

MetaCyc:seleno-amino acid biosynthesis (plants)
1. O3-Acetyl-L-serine acetate-lyase (adding hydrogen sulfide), EC 2.5.1.47
   O-Acetyl-L-serine + Hydrogen selenide => Acetate + H+, proton + L-Selenocysteine  (chloroplast)
   Genes: LOC116250493 or LOC116261332 or lcl_NC_045140.1_prot_XP_031479996.1_1902
2. selenocystathionine L-homocysteine-lyase (deaminating), EC 4.4.1.13
   H2O, water + L-Selenocystathionine => Ammonia + Pyruvate + Selenohomocysteine  (chloroplast)
   Genes: CBL [At3g57050]

MetaCyc:beta-carotene biosynthesis
1. carotenoid beta-end group lyase (decyclizing), EC 5.5.1.19
   Lycopene => gamma-carotene  (chloroplast)
2. carotenoid beta-end group lyase (decyclizing), EC 5.5.1.19
   gamma-carotene => beta-Carotene  (chloroplast)

MetaCyc:violaxanthin, antheraxanthin and zeaxanthin interconversion
1. zeaxanthin,NADH:oxygen oxidoreductase, EC 1.14.15.21
   O2, oxygen + 2 H+, proton + 2 Reduced ferredoxin + Zeaxanthin => H2O, water + 2 Oxidized ferredoxin + Antheraxanthin  (chloroplast)
   Genes: LOC116259094
2. zeaxanthin,NADH:oxygen oxidoreductase, EC 1.14.15.21
   O2, oxygen + 2 H+, proton + 2 Reduced ferredoxin + Antheraxanthin => H2O, water + 2 Oxidized ferredoxin + Violaxanthin  (chloroplast)
   Genes: LOC116259094

MetaCyc:neoxanthin biosynthesis
1. violaxanthin-neoxanthin isomerase (epoxide-opening), EC 5.3.99.9
   Violaxanthin <=> neoxanthin  (chloroplast)
2. rxn04758, EC 1.14.15.24
   neoxanthin <=> 9'-cis-Neoxanthin  (chloroplast)
   Genes: lcl_NC_045139.1_prot_XP_031477826.1_727 or lcl_NC_045141.1_prot_XP_031482038.1_933

MetaCyc:abscisic acid biosynthesis
1. 9'-cis-Neoxanthin:9-cis-epoxycarotenoid dioxygenase, EC 1.13.11.51
   O2, oxygen + 9'-cis-Neoxanthin <=> Xanthoxin + C25-Allenic-apo-aldehyde  (chloroplast)
   Genes: LOC116267750

MetaCyc:zeaxanthin biosynthesis
1. beta-carotene,reduced ferredoxin [iron-sulfur] cluster:oxygen 3-oxidoreductase, EC 1.14.15.24
   O2, oxygen + 2 H+, proton + 2 Reduced ferredoxin + beta-Carotene => H2O, water + 2 Oxidized ferredoxin + beta-Cryptoxanthin  (chloroplast)
   Genes: lcl_NC_045139.1_prot_XP_031477826.1_727 or lcl_NC_045141.1_prot_XP_031482038.1_933
2. beta-cryptoxanthin,reduced ferredoxin [iron-sulfur] cluster:oxygen 3-oxidoreductase, EC 1.14.15.24
   O2, oxygen + 2 H+, proton + 2 Reduced ferredoxin + beta-Cryptoxanthin => H2O, water + 2 Oxidized ferredoxin + Zeaxanthin  (chloroplast)
   Genes: lcl_NC_045139.1_prot_XP_031477826.1_727 or lcl_NC_045141.1_prot_XP_031482038.1_933

MetaCyc:GDP-alpha-D-glucose biosynthesis
1. Phosphoglucomutase, EC 5.4.2.2
   beta-D-glucose 6-phosphate <=> Glucose 1-phosphate  (chloroplast)
   Genes: LOC116247917 or lcl_NC_045139.1_prot_XP_031476228.1_3477 or lcl_NC_045139.1_prot_XP_049931925.1_3478 or lcl_NC_045145.1_prot_XP_031491386.1_1423
2. alpha-D-glucose 1,6-phosphomutase, EC 5.4.2.2
   2 H+, proton + Glucose 1-phosphate <=> D-Glucose 6-phosphate  (chloroplast)
   Genes: LOC116247917 or lcl_NC_045139.1_prot_XP_031476228.1_3477 or lcl_NC_045139.1_prot_XP_049931925.1_3478

MetaCyc:UDP-alpha-D-glucose biosynthesis
1. Phosphoglucomutase, EC 5.4.2.2
   beta-D-glucose 6-phosphate <=> Glucose 1-phosphate  (chloroplast)
   Genes: LOC116247917 or lcl_NC_045139.1_prot_XP_031476228.1_3477 or lcl_NC_045139.1_prot_XP_049931925.1_3478 or lcl_NC_045145.1_prot_XP_031491386.1_1423
2. alpha-D-glucose 1,6-phosphomutase, EC 5.4.2.2
   2 H+, proton + Glucose 1-phosphate <=> D-Glucose 6-phosphate  (chloroplast)
   Genes: LOC116247917 or lcl_NC_045139.1_prot_XP_031476228.1_3477 or lcl_NC_045139.1_prot_XP_049931925.1_3478

MetaCyc:dTDP-beta-L-rhamnose biosynthesis
1. Phosphoglucomutase, EC 5.4.2.2
   beta-D-glucose 6-phosphate <=> Glucose 1-phosphate  (chloroplast)
   Genes: LOC116247917 or lcl_NC_045139.1_prot_XP_031476228.1_3477 or lcl_NC_045139.1_prot_XP_049931925.1_3478 or lcl_NC_045145.1_prot_XP_031491386.1_1423
2. alpha-D-glucose 1,6-phosphomutase, EC 5.4.2.2
   2 H+, proton + Glucose 1-phosphate <=> D-Glucose 6-phosphate  (chloroplast)
   Genes: LOC116247917 or lcl_NC_045139.1_prot_XP_031476228.1_3477 or lcl_NC_045139.1_prot_XP_049931925.1_3478

MetaCyc:ascorbate glutathione cycle
1. L-ascorbate peroxidase, EC 1.11.1.11
   Hydrogen peroxide + 2 Ascorbate => 2 H2O, water + 2 Monodehydroascorbate  (chloroplast)
   Genes: LOC116245954 or LOC116266532 or lcl_NC_045138.2_prot_XP_031473452.1_555 or lcl_NC_045138.2_prot_XP_031473453.1_556 or lcl_NC_045150.1_prot_XP_031503626.1_213

MetaCyc:CO2 fixation into oxaloacetate (anaplerotic)
1. carbonate hydro-lyase (carbon-dioxide-forming), EC 4.2.1.1
   H+, proton + Bicarbonate <=> H2O, water + CO2, carbon dioxide  (chloroplast)
   Genes: LOC116262348

MetaCyc:cyanate degradation
1. carbonate hydro-lyase (carbon-dioxide-forming), EC 4.2.1.1
   H+, proton + Bicarbonate <=> H2O, water + CO2, carbon dioxide  (chloroplast)
   Genes: LOC116262348

MetaCyc:sulfate activation for sulfonation
1. ATP sulfurylase, EC 2.7.7.4
   Adenosine 5-triphosphate + Sulfate + H+, proton => Diphosphate, Pyrophosphate + Adenosine 5-phosphosulfate  (chloroplast)
   Genes: LOC116245684 or lcl_NC_045138.2_prot_XP_031473053.1_1674
2. ATP:adenylylsulfate 3'-phosphotransferase, EC 2.7.1.25
   Adenosine 5-triphosphate + 3 H+, proton + Adenosine 5-phosphosulfate => Adenosine 5-diphosphate + 3'-Phosphoadenylyl sulfate  (chloroplast)
   Genes: APK [At2g14750] or APK4 [At5g67520] or AKN2 [At4g39940]
   Note: Imported from aragem model, gpr from Uniprot

UMP synthesis
1. CBP synthase, EC 6.3.5.5
   H2O, water + 2 Adenosine 5-triphosphate + Glutamine + Bicarbonate => 2 Adenosine 5-diphosphate + Orthophosphate + Glutamate + 2 H+, proton + Carbamoyl phosphate  (chloroplast)
   Genes: lcl_NC_045142.1_prot_XP_031485292.1_871 and CARA [At3g27740]

MetaCyc:L-glutamine biosynthesis I
1. Gln synthetase, EC 6.3.1.2
   Adenosine 5-triphosphate + Ammonia + Glutamate => Adenosine 5-diphosphate + Orthophosphate + Glutamine + H+, proton  (chloroplast)
   Genes: LOC116260274 or lcl_NC_045139.1_prot_XP_031475957.1_2059 or lcl_NC_045139.1_prot_XP_031476561.1_3231 or lcl_NC_045145.1_prot_XP_031492286.1_1432 or lcl_NC_045146.1_prot_XP_031494436.1_945

glutamine synthesis
1. Gln synthetase, EC 6.3.1.2
   Adenosine 5-triphosphate + Ammonia + Glutamate => Adenosine 5-diphosphate + Orthophosphate + Glutamine + H+, proton  (chloroplast)
   Genes: LOC116260274 or lcl_NC_045139.1_prot_XP_031475957.1_2059 or lcl_NC_045139.1_prot_XP_031476561.1_3231 or lcl_NC_045145.1_prot_XP_031492286.1_1432 or lcl_NC_045146.1_prot_XP_031494436.1_945

THF recycling
1. For dehydrogenase, EC 1.2.1.2
   Nicotinamide adenine dinucleotide - reduced + CO2, carbon dioxide <=> Nicotinamide adenine dinucleotide + Formate  (chloroplast)
   Genes: lcl_NC_045146.1_prot_XP_031495597.1_1650
2. For-THF ligase, EC 6.3.4.3
   Adenosine 5-triphosphate + Formate + 5,6,7,8-Tetrahydrofolate => Adenosine 5-diphosphate + Orthophosphate + 10-Formyltetrahydrofolate  (chloroplast)
   Genes: lcl_NC_045147.1_prot_XP_031497777.1_296

MetaCyc:NADP biosynthesis
1. NAD kinase, EC 2.7.1.23
   Adenosine 5-triphosphate + Nicotinamide adenine dinucleotide => Nicotinamide adenine dinucleotide phosphate + Adenosine 5-diphosphate + H+, proton  (chloroplast)
   Genes: LOC116257374

NADP synthesis
1. NAD kinase, EC 2.7.1.23
   Adenosine 5-triphosphate + Nicotinamide adenine dinucleotide => Nicotinamide adenine dinucleotide phosphate + Adenosine 5-diphosphate + H+, proton  (chloroplast)
   Genes: LOC116257374

pyrophosphate recycling
1. inorganic PPiase, EC 3.6.1.1
   H2O, water + Diphosphate, Pyrophosphate => 2 Orthophosphate + H+, proton  (chloroplast)

NAD synthesis
1. Quinolinate synthase, EC 2.5.1.72
   Dihydroxyacetone phosphate + iminoaspartate => 2 H2O, water + Orthophosphate + H+, proton + quinolinate  (chloroplast)
2. quinolinic acid phosphoribosyltransferase, EC 2.4.2.19
   2 H+, proton + 5-Phosphoribosyl 1-pyrophosphate + quinolinate => CO2, carbon dioxide + Diphosphate, Pyrophosphate + Nicotinic acid ribonucleotide  (chloroplast)
   Genes: LOC116260269

PRPP synthesis
1. R5P diphosphokinase, EC 2.7.6.1
   Adenosine 5-triphosphate + D-Ribose 5-phosphate => Adenosine 5-monophosphate + H+, proton + 5-Phosphoribosyl 1-pyrophosphate  (chloroplast)
   Genes: LOC116248063 or lcl_NC_045139.1_prot_XP_031476507.1_2487 or lcl_NC_045139.1_prot_XP_031476508.1_2488 or lcl_NC_045141.1_prot_XP_031484369.1_950

pyruvate decarboxylation
1. Pyr dehydrogenase, EC 1.2.4.1
   (R)-N6-lipoyl-L-lysyl-[protein] + 2-(alpha-Hydroxyethyl)thiamine diphosphate => ThPP, Thiamine pyrophosphate + (R)-N6-(S8-acetyldihydrolipoyl)-L-lysine residue  (chloroplast)
   Genes: LOC116259848 or LOC116259892 or LOC116267550 or lcl_NC_045146.1_prot_XP_031493663.1_1898 or lcl_NC_045146.1_prot_XP_031493735.1_1897 or lcl_NC_045151.1_prot_XP_031505200.1_336
2. DHL acetyltransferase, EC 2.3.1.12
   Coenzyme A + (R)-N6-(S8-acetyldihydrolipoyl)-L-lysine residue <=> [FA0705] CoA 2:0 [Acetyl coenzyme A] + (R)-N6-dihydrolipoyl-L-lysyl-(protein)  (chloroplast)
   Genes: LOC116249048

MetaCyc:UDP-alpha-D-galactose biosynthesis
1. UDPG epimerase, EC 5.1.3.2
   UDP-Glucose <=> UDP-alpha-D-galactose  (chloroplast)
   Genes: LOC116261979

UDP-galactose synthesis
1. UDPG epimerase, EC 5.1.3.2
   UDP-Glucose <=> UDP-alpha-D-galactose  (chloroplast)
   Genes: LOC116261979

lysophosphatidic acid synthesis, chloroplast
1. glycerol 3-phosphate acyltransferase, EC 2.3.1.15
   sn-Glycerol 3-phosphate [chloroplast] + [FA0706] 16:0-acp [Hexadecanoyl-[acyl-carrier-protein]] [chloroplast] => holo-[acyl-carrier-protein] [chloroplast] + [GP1005] LPA(16:0/0:0) [chloroplastMembrane]
   Genes: LOC116266089
   Evidence: PMID 16774646
2. glycerol 3-phosphate acyltransferase, EC 2.3.1.15
   sn-Glycerol 3-phosphate [chloroplast] + [FA0706] 18:1(9Z)-acp [Oleoyl-(acyl-carrier-protein)] [chloroplast] => holo-[acyl-carrier-protein] [chloroplast] + [GP1005] LPA(18:1(9Z)/0:0), prokaryotic [chloroplastMembrane]
   Genes: LOC116266089
   Evidence: PMID 16774646

phosphatidic acid synthesis, chloroplast
1. 1-acyl-sn-glycerol-3-phosphate acyltransferase, EC 2.3.1.n4
   [FA0706] 16:0-acp [Hexadecanoyl-[acyl-carrier-protein]] [chloroplast] + [GP1005] LPA(16:0/0:0) [chloroplastMembrane] => holo-[acyl-carrier-protein] [chloroplast] + [GP1001] PA(16:0/16:0) [chloroplastMembrane]
   Evidence: PMID 15169931
2. 1-acyl-sn-glycerol-3-phosphate acyltransferase, EC 2.3.1.n4
   [FA0706] 16:0-acp [Hexadecanoyl-[acyl-carrier-protein]] [chloroplast] + [GP1005] LPA(18:1(9Z)/0:0), prokaryotic [chloroplastMembrane] => holo-[acyl-carrier-protein] [chloroplast] + [GP1001] PA(18:1(9Z)/16:0), prokaryotic [chloroplastMembrane]
   Evidence: PMID 15169931

CDP-diacylglycerol synthesis, chloroplast
1. CDP-diacylglycerol synthase, EC 2.7.7.41
   Cytidine triphosphate [chloroplast] + H+, proton [chloroplast] + [GP1001] PA(18:1(9Z)/16:0), prokaryotic [chloroplastMembrane] => Diphosphate, Pyrophosphate [chloroplast] + [GP1301] CDP-DG(18:1(9Z)/16:0), prokaryotic [chloroplastMembrane]

phosphatidylglycerophosphate synthesis, chloroplast
1. phosphatidylglycerol-phosphate synthase, EC 2.7.8.5
   sn-Glycerol 3-phosphate [chloroplast] + [GP1301] CDP-DG(18:1(9Z)/16:0), prokaryotic [chloroplastMembrane] => Cytidine 5-monophosphate [chloroplast] + H+, proton [chloroplast] + [GP0501] PGP(18:1(9Z)/16:0), prokaryotic [chloroplastMembrane]

sulfolipid synthesis, prokaryotic pathway
1. omega-6 fatty acid desaturase, chloroplastic, EC 1.14.19.23
   O2, oxygen [chloroplast] + 2 H+, proton [chloroplast] + 2 Reduced ferredoxin [chloroplast] + [GL0501] SQDG(18:1(9Z)/16:0), prokaryotic [chloroplastMembrane] => 2 H2O, water [chloroplast] + 2 Oxidized ferredoxin [chloroplast] + [GL0501] SQDG(18:2(9Z,12Z)/16:0), prokaryotic [chloroplastMembrane]
   Genes: LOC116252711
2. sn-2 acyl-lipid omega-3 desaturase, chloroplastic, EC 1.14.19.35
   O2, oxygen [chloroplast] + 2 H+, proton [chloroplast] + 2 Reduced ferredoxin [chloroplast] + [GL0501] SQDG(18:2(9Z,12Z)/16:0), prokaryotic [chloroplastMembrane] => 2 H2O, water [chloroplast] + 2 Oxidized ferredoxin [chloroplast] + [GL0501] SQDG(18:3(9Z,12Z,15Z)/16:0), prokaryotic [chloroplastMembrane]
   Genes: LOC116254277
   Evidence: PMID 15545277

sulfolipid synthesis, eukaryotic pathway
1. sulfoquinovosyl transferase, EC 2.4.1.-
   UDP-6-sulfoquinovose [chloroplast] + [GL0201] DG(16:0/18:2(9Z,12Z)), eukaryotic [chloroplastMembrane] => Uridine diphosphate [chloroplast] + H+, proton [chloroplast] + [GL0501] SQDG(16:0/18:2(9Z,12Z)), eukaryotic [chloroplastMembrane]
2. sn-2 acyl-lipid omega-3 desaturase, chloroplastic, EC 1.14.19.35
   O2, oxygen [chloroplast] + 2 H+, proton [chloroplast] + 2 Reduced ferredoxin [chloroplast] + [GL0501] SQDG(16:0/18:2(9Z,12Z)), eukaryotic [chloroplastMembrane] => 2 H2O, water [chloroplast] + 2 Oxidized ferredoxin [chloroplast] + [GL0501] SQDG(16:0/18:3(9Z,12Z,15Z)), eukaryotic [chloroplastMembrane]
   Genes: LOC116254277
   Evidence: PMID 15545277

MetaCyc:sulfoquinovosyl diacylglycerol biosynthesis
1. UDP-sulfoquinovose synthase, EC 3.13.1.1
   UDP-Glucose + H+, proton + Sulfite => H2O, water + UDP-6-sulfoquinovose  (chloroplast)

lipid remodeling, heat shock stress
1. heat Inducible Lipase, EC 3.1.1.-
   H2O, water [chloroplast] + [GL0501] MGDG(18:2(9Z,12Z)_18:3(9Z,12Z,15Z)) [chloroplastMembrane] => H+, proton [chloroplast] + [FA0101] FA 18:3(9Z,12Z,15Z) [chloroplastMembrane] + [GL0401] MGMG(0:0/18:2(9Z,12Z)) [chloroplast]

MetaCyc:jasmonic acid biosynthesis
1. Allene oxide cyclase, EC 5.3.99.6
   [FA0200] FA 18:4;O [(9Z)-(13S)-12,13-Epoxyoctadeca-9,11,15-trienoate] => [FA0201] FA 18:4;O [(15Z)-12-Oxophyto-10,15-dienoate]  (chloroplastMembrane)
   Genes: LOC116249215 or LOC116263940 or LOC116263969

oxylipin metabolism
1. Allene oxide cyclase, EC 5.3.99.6
   [FA0200] FA 18:4;O [(9Z)-(13S)-12,13-Epoxyoctadeca-9,11,15-trienoate] => [FA0201] FA 18:4;O [(15Z)-12-Oxophyto-10,15-dienoate]  (chloroplastMembrane)
   Genes: LOC116249215 or LOC116263940 or LOC116263969

MetaCyc:geranyl diphosphate biosynthesis
1. dimethylallyltranstransferase_d0, EC 2.5.1.1
   [PR0101] Isopentenyl_diphosphate + Dimethylallyl_diphosphate => Diphosphate, Pyrophosphate + Geranyl_diphosphate  (chloroplast)

MetaCyc:trans, trans-farnesyl diphosphate biosynthesis
1. dimethylallyltranstransferase_d0, EC 2.5.1.1
   [PR0101] Isopentenyl_diphosphate + Dimethylallyl_diphosphate => Diphosphate, Pyrophosphate + Geranyl_diphosphate  (chloroplast)
2. (2E,6E)-farnesyl diphosphate synthase, EC 2.5.1.10
   [PR0101] Isopentenyl_diphosphate + Geranyl_diphosphate => Diphosphate, Pyrophosphate + [PR010301] trans_trans-Farnesyl_diphosphate  (chloroplast)

MetaCyc:polyisoprenoid biosynthesis
1. (2E,6E)-farnesyl diphosphate synthase, EC 2.5.1.10
   [PR0101] Isopentenyl_diphosphate + Geranyl_diphosphate => Diphosphate, Pyrophosphate + [PR010301] trans_trans-Farnesyl_diphosphate  (chloroplast)

MetaCyc:geranylgeranyl diphosphate biosynthesis
1. geranylgeranyl pyrophosphate synthetase d0, EC 2.5.1.29
   [PR0101] Isopentenyl_diphosphate + [PR010301] trans_trans-Farnesyl_diphosphate <=> Diphosphate, Pyrophosphate + Geranylgeranyl_diphosphate  (chloroplast)

MetaCyc:plaunotol biosynthesis
1. geranylgeranyl pyrophosphate synthetase d0, EC 2.5.1.29
   [PR0101] Isopentenyl_diphosphate + [PR010301] trans_trans-Farnesyl_diphosphate <=> Diphosphate, Pyrophosphate + Geranylgeranyl_diphosphate  (chloroplast)

Redox cofactors
1. Alternative NAD(P)H-ubiquinone oxidoreductase C1, EC 1.10.3.11
   O2, oxygen + 2 Plastoquinol-9 => 2 H2O, water + 2 Plastoquinone-9  (chloroplast)

MetaCyc:alpha-carotene biosynthesis
1. carotenoid psi-end group lyase (decyclizing); 5.5.1.18
   Lycopene => delta-Carotene  (chloroplast)
   Genes: LOC116246083
2. carotenoid beta-end group lyase (decyclizing); 5.5.1.19
   delta-Carotene => alpha-Carotene  (chloroplast)

MetaCyc:lutein biosynthesis
1. carotenoid beta-end group lyase (decyclizing); 5.5.1.19
   delta-Carotene => alpha-Carotene  (chloroplast)

MetaCyc:L-asparagine biosynthesis I
1. L-aspartate:L-glutamine amido-ligase (AMP-forming), EC 6.3.5.4
   H2O, water + Adenosine 5-triphosphate + Aspartate + Glutamine => Diphosphate, Pyrophosphate + Adenosine 5-monophosphate + Glutamate + H+, proton + L-Asparagine  (chloroplast)